1703332.0 (lanl/friendlyNets): Glycerophospholipid metabolism
Organism: Butyribacter intestini
3 reactions and 3 genes.
The model file names no subsystems; reactions are grouped by the subsystem or pathway that their identifiers have in BiGG, VMH, KEGG or MetaCyc, so a group may be only a fragment of its pathway.

1. sn-Glycerol-3-phosphate:NADP+ 2-oxidoreductase, EC 1.1.1.94
   NADP + Glycerol-3-phosphate <-> NADPH + H+ + Glycerone-phosphate  (cytosol)
   Genes: WP_055942823.1

2. sn-Glycerol-3-phosphate:NAD+ 2-oxidoreductase, EC 1.1.1.8, 1.1.1.94
   NAD + Glycerol-3-phosphate <-> NADH + H+ + Glycerone-phosphate  (cytosol)
   Genes: WP_055942823.1

3. CTP:sn-glycerol-3-phosphate cytidylyltransferase, EC 2.7.7.39
   CTP + Glycerol-3-phosphate -> PPi + CDPglycerol  (cytosol)
   Genes: WP_055945868.1 or WP_022013563.1

Genes: WP_055942823.1, WP_055945868.1, WP_022013563.1